Thiamine metabolism in Homo sapiens
Subsystem of blankName (saracardoso/Metabolic_Models), a genome-scale metabolic model of Homo sapiens. It holds 6 reactions and 3 genes.

1. MAR08744
   H2O + thiamin-PP → H+ + Pi + thiamin-P  (mitochondria)
   Genes: NTPCR

2. MAR04204, EC 2.7.6.2
   ATP + thiamin → AMP + H+ + thiamin-PP  (cytosol)
   Genes: TPK1

3. MAR04206, EC 2.7.6.2
   ATP + thiamin-PP → ADP + thiamin-PPP  (cytosol)
   Genes: TPK1

4. MAR04207, EC 3.6.1.28
   H2O + thiamin-PPP → H+ + Pi + thiamin-PP  (cytosol)
   Genes: THTPA Closed in the default model.

5. MAR04208, EC 3.6.1.15
   H2O + thiamin-PP → H+ + Pi + thiamin-P  (cytosol)
   Genes: NTPCR

6. MAR08748
   H2O + thiamin-P → Pi + thiamin  (cytosol) Closed in the default model.